One subsystem of Model Exported from COBRA Toolbox (emilpaulitz/PCM), a genome-scale metabolic model of an organism or community that the file does not name: 56 reactions and 25 genes.

- (2S)-2-[5-amino-1-(5-O-phosphonato-beta-D-ribosyl)imidazole-4-carboxamido]succinate + 1.83548 prot_G00160 -> 5-amino-1-(5-phospho-D-ribosyl)imidazole-4-carboxamide + Fumarate in the chloroplast. 1-(5'-phosphoribosyl)-5-amino-4-(N-succinocarboxamide)-imidazole AMP-lyase (EC 4.3.2.2), encoded by ATws_4_1G41570.
- (2S)-2-[5-amino-1-(5-O-phosphonato-beta-D-ribosyl)imidazole-4-carboxamido]succinate + 1.82807 prot_G01092 -> 5-amino-1-(5-phospho-D-ribosyl)imidazole-4-carboxamide + Fumarate in the chloroplast. 1-(5'-phosphoribosyl)-5-amino-4-(N-succinocarboxamide)-imidazole AMP-lyase (EC 4.3.2.2), encoded by ATws_4_4G26000.
- Aspartate + Inosine 5-Monophosphate + Guanosine triphosphate + 2.22742 prot_G00915 -> Orthophosphate + 2 H+, proton + adenylo-succinate + Guanosine diphosphate in the chloroplast. IMP_L-Aspartate ligase (EC 6.3.4.4), encoded by ATws_4_3G52740.
- Adenosine 5-monophosphate + H2O, water + H+, proton + 0.447296 prot_standard -> Inosine 5-Monophosphate + Ammonia in the chloroplast. AMP aminohydrolase (EC 3.5.4.17, 3.5.4.6), no gene assigned. Evidence and GPR from Uniprot or BRENDA
- H2O, water + Inosine 5-Monophosphate + 1.74693 prot_G00617 -> 5-Formamidoimidazole-4-carboxamide ribotide in the chloroplast. IMP 1,2-hydrolase (decyclizing) (EC 3.5.4.10), encoded by ATws_4_2G33770.
- 5-Formamidoimidazole-4-carboxamide ribotide + 1.74693 prot_G00617 -> H2O, water + Inosine 5-Monophosphate in the chloroplast. IMP 1,2-hydrolase (decyclizing) (reversible) (EC 3.5.4.10), encoded by ATws_4_2G33770.
- H2O, water + Adenosine 5-triphosphate + 0.447296 prot_standard -> Adenosine 5-monophosphate + Diphosphate, Pyrophosphate + H+, proton in the chloroplast. ATP pyrophosphohydrolase (EC 3.1.4.1, 3.6.1.8, 3.6.1.9), no gene assigned.
- Adenosine 5-monophosphate + Adenosine 5-triphosphate + 0.0174127 prot_G01249 -> 2 Adenosine 5-diphosphate in the chloroplast. ATP:AMP phosphotransferase (EC 2.7.4.3), encoded by ATws_4_5G35350.
- 2 Adenosine 5-diphosphate + 0.0174127 prot_G01249 -> Adenosine 5-monophosphate + Adenosine 5-triphosphate in the chloroplast. ATP:AMP phosphotransferase (reversible) (EC 2.7.4.3), encoded by ATws_4_5G35350.
- Adenosine 5-monophosphate + H2O, water + 0.447296 prot_standard -> Orthophosphate + Adenosine in the chloroplast. adenosine 5'-monophosphate phosphohydrolase (EC 3.1.3.5), no gene assigned. Evidence and GPR from Uniprot or BRENDA
- Adenosine 5-triphosphate + Adenosine + 0.447296 prot_standard -> Adenosine 5-monophosphate + Adenosine 5-diphosphate + H+, proton in the chloroplast. ATP:adenosine 5'-phosphotransferase (EC 2.7.1.20), no gene assigned. Evidence and GPR from Uniprot or BRENDA
- Adenosine 5-monophosphate + Diphosphate, Pyrophosphate + 0.0271564 prot_P31166 -> Adenine + 5-Phosphoribosyl 1-pyrophosphate in the chloroplast. AMP:diphosphate phospho-D-ribosyltransferase (EC 2.4.2.7), encoded by At1g27450.
- Adenine + 5-Phosphoribosyl 1-pyrophosphate + 0.785876 prot_P31166 -> Adenosine 5-monophosphate + Diphosphate, Pyrophosphate in the chloroplast. AMP:diphosphate phospho-D-ribosyltransferase (reversible) (EC 2.4.2.7), encoded by At1g27450.
- Diphosphate, Pyrophosphate + H+, proton + Guanosine diphosphate + 0.447296 prot_standard -> H2O, water + Guanosine 3',5'-bis(diphosphate) in the chloroplast. guanosine-3',5'-bis(diphosphate) 3'-diphosphohydrolase (reversible) (EC 3.1.7.2), no gene assigned. Evidence and GPR from Uniprot or BRENDA
- H2O, water + Guanosine triphosphate + 0.447296 prot_standard -> Orthophosphate + H+, proton + Guanosine diphosphate in the chloroplast. GTP phosphohydrolase (EC 3.6.1.5, 3.6.5.1, 3.6.5.2, 3.6.5.3), no gene assigned. Imported from aragem model, gpr from Uniprot
- Adenosine 5-diphosphate + 2 H+, proton + Guanosine diphosphate + 0.126103 prot_Q94JM2 -> Adenosine 5-triphosphate + GMP in the chloroplast. ATP:GMP phosphotransferase (reversible) (EC 2.7.4.8), encoded by At3g06200. Imported from aragem model, gpr from Uniprot
- Adenosine 5-triphosphate + Guanosine diphosphate + 0.00284732 prot_G01439 -> Adenosine 5-diphosphate + Guanosine triphosphate in the chloroplast. ATP:GDP phosphotransferase (EC 2.7.4.6), encoded by ATws_4_5G61690.
- Adenosine 5-diphosphate + ITP + 0.00284732 prot_G01439 -> Adenosine 5-triphosphate + H+, proton + IDP in the chloroplast. ATP:IDP phosphotransferase (reversible) (EC 2.7.4.6), encoded by ATws_4_5G61690.
- Adenosine 5-triphosphate + GMP + 0.126103 prot_Q94JM2 -> Adenosine 5-diphosphate + 2 H+, proton + Guanosine diphosphate in the chloroplast. ATP:GMP phosphotransferase (EC 2.7.4.8), encoded by At3g06200. Imported from aragem model, gpr from Uniprot
- Adenosine 5-diphosphate + Thioredoxin + 0.447296 prot_standard -> H2O, water + dADP + Thioredoxin disulfide in the chloroplast. 2'-deoxyadenosine 5'-diphosphate:oxidized-thioredoxin 2'-oxidoreductase (EC 1.17.4.1), no gene assigned. Evidence and GPR from Uniprot or BRENDA
- H2O, water + Guanosine 3',5'-bis(diphosphate) + 0.447296 prot_standard -> Diphosphate, Pyrophosphate + H+, proton + Guanosine diphosphate in the chloroplast. guanosine-3',5'-bis(diphosphate) 3'-diphosphohydrolase (EC 3.1.7.2), no gene assigned. Evidence and GPR from Uniprot or BRENDA
- Diphosphate, Pyrophosphate + Glutamate + 5-phospho-beta-D-ribosylaminium + 0.00689316 prot_G00621 -> H2O, water + Glutamine + 5-Phosphoribosyl 1-pyrophosphate in the chloroplast. 5-phosphoribosylamine:diphosphate phospho-alpha-D-ribosyltransferase (glutamate-amidating) (EC 2.4.2.14), encoded by ATws_4_2G16750.
- H2O, water + ADP-ribose + 71.2824 prot_P93740 -> Adenosine 5-monophosphate + 4 H+, proton + D-Ribose 5-phosphate in the chloroplast. ADP-ribose ribophosphohydrolase (EC 3.6.1.13, 3.6.1.21, 3.6.1.53), encoded by At2g42070. Imported from aragem model, gpr from Uniprot
- Adenosine 5-triphosphate + 3 H+, proton + Adenosine 5-phosphosulfate + 0.165483 prot_Q43295 -> Adenosine 5-diphosphate + 3'-Phosphoadenylyl sulfate in the chloroplast. ATP:adenylylsulfate 3'-phosphotransferase (EC 2.7.1.25), encoded by At2g14750. Imported from aragem model, gpr from Uniprot
- Adenosine 5-triphosphate + 3 H+, proton + Adenosine 5-phosphosulfate + 0.17765 prot_O49196 -> Adenosine 5-diphosphate + 3'-Phosphoadenylyl sulfate in the chloroplast. ATP:adenylylsulfate 3'-phosphotransferase (EC 2.7.1.25), encoded by At4g39940. Imported from aragem model, gpr from Uniprot
- Adenosine 5-triphosphate + 3 H+, proton + Adenosine 5-phosphosulfate + 0.18925 prot_Q84JF0 -> Adenosine 5-diphosphate + 3'-Phosphoadenylyl sulfate in the chloroplast. ATP:adenylylsulfate 3'-phosphotransferase (EC 2.7.1.25), encoded by At5g67520. Imported from aragem model, gpr from Uniprot
- Adenosine 5-triphosphate + H+, proton + IDP + 0.00284732 prot_G01439 -> Adenosine 5-diphosphate + ITP in the chloroplast. ATP:IDP phosphotransferase (EC 2.7.4.6), encoded by ATws_4_5G61690.
- 2 H+, proton + D-Ribose 5-phosphate + 0.0474518 prot_Q9SCY0 -> alpha-D-Ribose 1-phosphate in the chloroplast. D-Ribose 1,5-phosphomutase (reversible) (EC 5.4.2.2), encoded by At5g51820.
- alpha-D-Ribose 1-phosphate + 0.0474518 prot_Q9SCY0 -> 2 H+, proton + D-Ribose 5-phosphate in the chloroplast. D-Ribose 1,5-phosphomutase (EC 5.4.2.2), encoded by At5g51820.
- H2O, water + H+, proton + Inosine 5-Monophosphate + NAD+ + 0.447296 prot_standard -> NADH + Xanthosine 5'-phosphate in the chloroplast. IMP:NAD+ oxidoreductase (EC 1.1.1.205), no gene assigned. Evidence and GPR from Uniprot or BRENDA
- NADH + Xanthosine 5'-phosphate + 0.447296 prot_standard -> H2O, water + H+, proton + Inosine 5-Monophosphate + NAD+ in the chloroplast. IMP:NAD+ oxidoreductase (reversible) (EC 1.1.1.205), no gene assigned. Evidence and GPR from Uniprot or BRENDA
- H2O, water + ADP-ribose + 79.2917 prot_Q9SZ63 -> Adenosine 5-monophosphate + 4 H+, proton + D-Ribose 5-phosphate in the chloroplast. ADP-ribose ribophosphohydrolase (EC 3.6.1.13, 3.6.1.21, 3.6.1.53), encoded by At4g11980. Imported from aragem model, gpr from Uniprot
- Adenosine 5-triphosphate + H+, proton + Guanosine + 0.447296 prot_standard -> Adenosine 5-diphosphate + GMP in the chloroplast. ATP:guanosine 5'-phosphotransferase (EC 2.7.1.73), no gene assigned. Evidence and GPR from Uniprot or BRENDA
- H2O, water + GMP + 0.447296 prot_standard -> Orthophosphate + 2 H+, proton + Guanosine in the chloroplast. guanosine 5'-monophosphate phosphohydrolase (EC 3.1.3.5), no gene assigned. Evidence and GPR from Uniprot or BRENDA
- Adenosine 5-triphosphate + H+, proton + dGDP + 0.00342846 prot_O49203 -> Adenosine 5-diphosphate + dGTP in the chloroplast. ATP:dGDP phosphotransferase (EC 2.7.4.6), encoded by At4g11010.
- Adenosine 5-triphosphate + H+, proton + dGDP + 0.00343365 prot_Q8LAH8 -> Adenosine 5-diphosphate + dGTP in the chloroplast. ATP:dGDP phosphotransferase (EC 2.7.4.6), encoded by At4g23900.
- Adenosine 5-triphosphate + H+, proton + dGDP + 0.00340394 prot_O64903 -> Adenosine 5-diphosphate + dGTP in the chloroplast. ATP:dGDP phosphotransferase (EC 2.7.4.6), encoded by At5g63310.
- 3 H+, proton + Thioredoxin + Guanosine diphosphate + 0.447296 prot_standard -> H2O, water + Thioredoxin disulfide + dGDP in the chloroplast. 2'-deoxyguanosine 5'-diphosphate:oxidized-thioredoxin 2'-oxidoreductase (EC 1.17.4.1), no gene assigned. Evidence and GPR from Uniprot or BRENDA
- H2O, water + Glutamine + 5-Phosphoribosyl 1-pyrophosphate + 0.00689316 prot_G00621 -> Diphosphate, Pyrophosphate + Glutamate + 5-phospho-beta-D-ribosylaminium in the chloroplast. 5-phosphoribosylamine:diphosphate phospho-alpha-D-ribosyltransferase (glutamate-amidating) (reversible) (EC 2.4.2.14), encoded by ATws_4_2G16750.
- Diphosphate, Pyrophosphate + Glutamate + 5-phospho-beta-D-ribosylaminium + 0.00680836 prot_G00982 -> H2O, water + Glutamine + 5-Phosphoribosyl 1-pyrophosphate in the chloroplast. 5-phosphoribosylamine:diphosphate phospho-alpha-D-ribosyltransferase (glutamate-amidating) (EC 2.4.2.14), encoded by ATws_4_4G42060.
- H2O, water + Glutamine + 5-Phosphoribosyl 1-pyrophosphate + 0.00680836 prot_G00982 -> Diphosphate, Pyrophosphate + Glutamate + 5-phospho-beta-D-ribosylaminium in the chloroplast. 5-phosphoribosylamine:diphosphate phospho-alpha-D-ribosyltransferase (glutamate-amidating) (reversible) (EC 2.4.2.14), encoded by ATws_4_4G42060.
- Diphosphate, Pyrophosphate + Glutamate + 5-phospho-beta-D-ribosylaminium + 0.00647583 prot_G00947 -> H2O, water + Glutamine + 5-Phosphoribosyl 1-pyrophosphate in the chloroplast. 5-phosphoribosylamine:diphosphate phospho-alpha-D-ribosyltransferase (glutamate-amidating) (EC 2.4.2.14), encoded by ATws_4_4G46060.
- H2O, water + Glutamine + 5-Phosphoribosyl 1-pyrophosphate + 0.00647583 prot_G00947 -> Diphosphate, Pyrophosphate + Glutamate + 5-phospho-beta-D-ribosylaminium in the chloroplast. 5-phosphoribosylamine:diphosphate phospho-alpha-D-ribosyltransferase (glutamate-amidating) (reversible) (EC 2.4.2.14), encoded by ATws_4_4G46060.
- H2O, water + Adenosine 5-triphosphate + Glutamine + Xanthosine 5'-phosphate + 0.447296 prot_standard -> Adenosine 5-monophosphate + Diphosphate, Pyrophosphate + Glutamate + 2 H+, proton + GMP in the chloroplast. xanthosine-5'-phosphate:L-glutamine amido-ligase (AMP-forming) (EC 6.3.5.2), no gene assigned. Evidence and GPR from Uniprot or BRENDA
- H+, proton + 5-amino-1-(5-phosphonato-D-ribosyl)imidazolium-4-carboxylate + 0.209747 prot_G00585 -> 5-Aminoimidazole ribonucleotide + CO2, carbon dioxide in the chloroplast. 1-(5-phospho-D-ribosyl)-5-amino-4-imidazolecarboxylate carboxy-lyase (EC 4.1.1.21), encoded by ATws_4_2G36280.
- 5-Aminoimidazole ribonucleotide + CO2, carbon dioxide + 0.209747 prot_G00585 -> H+, proton + 5-amino-1-(5-phosphonato-D-ribosyl)imidazolium-4-carboxylate in the chloroplast. 1-(5-phospho-D-ribosyl)-5-amino-4-imidazolecarboxylate carboxy-lyase (reversible) (EC 4.1.1.21), encoded by ATws_4_2G36280.
- H2O, water + ADP-ribose + 1.50063 prot_Q9SZ63 -> Adenosine 5-monophosphate + 2 H+, proton + alpha-D-Ribose 1-phosphate in the chloroplast. rxn01375 (EC 3.6.1.21), encoded by At4g11980. Imported from aragem model, gpr from Uniprot
- Adenosine 5-triphosphate + Xanthosine 5'-phosphate + Ammonia + 0.447296 prot_standard -> Adenosine 5-monophosphate + Diphosphate, Pyrophosphate + 2 H+, proton + GMP in the chloroplast. xanthosine-5'-phosphate:ammonia ligase (AMP-forming) (EC 6.3.5.2), no gene assigned. Evidence and GPR from Uniprot or BRENDA
- Adenosine 5-triphosphate + dADP + 0.00284732 prot_G01439 -> Adenosine 5-diphosphate + dATP in the chloroplast. ATP:dADP phosphotransferase (EC 2.7.4.6), encoded by ATws_4_5G61690.
- Adenosine 5-triphosphate + Guanosine triphosphate + 0.174355 prot_Q9SYH1 -> Adenosine 5-monophosphate + Guanosine 3'-diphosphate 5'-triphosphate in the chloroplast. ATP:GTP 3'-diphosphotransferase (EC 2.7.6.5), encoded by At1g54130. Imported from aragem model, gpr from Uniprot
- Adenosine 5-triphosphate + Guanosine triphosphate + 0.172887 prot_Q9LVJ3 -> Adenosine 5-monophosphate + Guanosine 3'-diphosphate 5'-triphosphate in the chloroplast. ATP:GTP 3'-diphosphotransferase (EC 2.7.6.5), encoded by At3g14050. Imported from aragem model, gpr from Uniprot
- Adenosine 5-triphosphate + Guanosine triphosphate + 0.145621 prot_Q84R11 -> Adenosine 5-monophosphate + Guanosine 3'-diphosphate 5'-triphosphate in the chloroplast. ATP:GTP 3'-diphosphotransferase (EC 2.7.6.5), encoded by At3g17470. Imported from aragem model, gpr from Uniprot
- Adenosine 5-triphosphate + Guanosine triphosphate + 0.215857 prot_F4JHA2 -> Adenosine 5-monophosphate + Guanosine 3'-diphosphate 5'-triphosphate in the chloroplast. ATP:GTP 3'-diphosphotransferase (EC 2.7.6.5), encoded by At4g02260. Imported from aragem model, gpr from Uniprot
- Adenosine 5-triphosphate + Formate + 5-phosphoribosylglycineamide + 0.447296 prot_standard -> Adenosine 5-diphosphate + Orthophosphate + H+, proton + 5-phosphoribosyl-formylglycinamide in the chloroplast. formate:N1-(5-phospho-beta-D-ribosyl)glycinamide ligase (ADP-forming) (EC 6.3.1.21), no gene assigned. Evidence and GPR from Uniprot or BRENDA
- adenylo-succinate + 1.83548 prot_G00160 -> Adenosine 5-monophosphate + Fumarate in the chloroplast. N6-(1,2-dicarboxyethyl)AMP AMP-lyase (fumarate-forming) (EC 4.3.2.2), encoded by ATws_4_1G41570.
- adenylo-succinate + 1.82807 prot_G01092 -> Adenosine 5-monophosphate + Fumarate in the chloroplast. N6-(1,2-dicarboxyethyl)AMP AMP-lyase (fumarate-forming) (EC 4.3.2.2), encoded by ATws_4_4G26000.

Subsystem: Purine metabolism